Metabolic pathways - Escherichia coli LY180 (part 6 of 9)
KEGG pathway ecol01100
Organism: Escherichia coli LY180 (Prokaryotes > Bacteria > Enterobacteria > Escherichia)
Projected from a reference pathway through KEGG orthologs, so not all of it need apply to this organism.

[Further reactions]
L-Leucine <=> 4-Methyl-2-oxopentanoate. L-Leucine + 2-Oxoglutarate <=> 4-Methyl-2-oxopentanoate + L-Glutamate (R01090, EC 2.6.1.42). Catalysed by branched-chain amino acid aminotransferase: LY180_19525.
Oxaloacetate <=> L-Aspartate. L-Aspartate + 2-Oxoglutarate <=> Oxaloacetate + L-Glutamate (R00355, EC 2.6.1.1). Catalysed by aspartate aminotransferase: LY180_04875.
Pyruvate <=> L-Alanine. L-Alanine + 2-Oxoglutarate <=> Pyruvate + L-Glutamate (R00258, EC 2.6.1.2). Catalysed by alanine-synthesizing transaminase: LY180_11865.
N-Acetyl-L-citrulline <=> L-Citrulline. N-Acetyl-L-citrulline + H2O <=> Acetate + L-Citrulline (R09107, EC 3.5.1.16). Catalysed by acetylornithine deacetylase: LY180_20765.
Anthraniloyl-CoA <=> 2-Methylquinolin-4-ol. Anthraniloyl-CoA + 2 Malonyl-CoA <=> 2-Methylquinolin-4-ol + 3 CO2 + 3 CoA (R12049, EC 2.3.1.-). Catalysed by acyl carrier protein: acpP (LY180_05675), LY180_15415.
Indoleglycerol phosphate <=> Indole. Indoleglycerol phosphate <=> Indole + D-Glyceraldehyde 3-phosphate (R02340, EC 4.2.1.20). Catalysed by tryptophan synthase alpha chain: LY180_06405; tryptophan synthase beta chain: LY180_06410.
Acetyl phosphate <=> Acetyl-CoA. Acetyl-CoA + Orthophosphate <=> CoA + Acetyl phosphate (R00230, EC 2.3.1.8). Catalysed by phosphotransacetylase: LY180_12595; phosphate acetyltransferase: LY180_11905.
Acetate <=> Acetyl-CoA. ATP + Acetate + CoA <=> AMP + Diphosphate + Acetyl-CoA (R00235, EC 6.2.1.1). Catalysed by acetyl-CoA synthetase: LY180_21370.
CO2 <=> Formate. CO2 + Hydrogen <=> Formate (R12754, EC 1.17.98.5). Catalysed by formate dehydrogenase (hydrogenase) / hydrogen-dependent carbon dioxide reductase: LY180_21420, LY180_21425.
5,10-Methylenetetrahydrofolate <=> 5-Methyltetrahydrofolate. 5-Methyltetrahydrofolate + NAD+ <=> 5,10-Methylenetetrahydrofolate + NADH + H+ (R07168, EC 1.5.1.54). Catalysed by methylenetetrahydrofolate reductase (NADH): metF (LY180_20685).
Thiamin monophosphate <=> Thiamine. Thiamin monophosphate + H2O <=> Thiamine + Orthophosphate (R02135, EC 3.1.3.1, 3.1.3.100). Catalysed by alkaline phosphatase: LY180_02240; ribosome biogenesis GTPase / thiamine phosphate phosphatase: LY180_21865.
5-Hydroxyisourate <=> 5-Hydroxy-2-oxo-4-ureido-2,5-dihydro-1H-imidazole-5-carboxylate. 5-Hydroxyisourate + H2O <=> 5-Hydroxy-2-oxo-4-ureido-2,5-dihydro-1H-imidazole-5-carboxylate (R06601, EC 3.5.2.17). Catalysed by 5-hydroxyisourate hydrolase: LY180_10200.
(S)-Allantoin <=> Allantoate. (S)-Allantoin + H2O <=> Allantoate (R02425, EC 3.5.2.5). Catalysed by allantoinase: LY180_02890.
L-Threonine <=> 2-Oxobutanoate. L-Threonine <=> 2-Oxobutanoate + Ammonia (R00996, EC 4.3.1.19). Catalysed by threonine dehydratase: LY180_16100, LY180_19535.
7,8-Dihydroneopterin 3'-triphosphate <=> 6-Pyruvoyltetrahydropterin. 7,8-Dihydroneopterin 3'-triphosphate <=> 6-Pyruvoyltetrahydropterin + Triphosphate (R04286, EC 4.2.3.12). Catalysed by 6-pyruvoyltetrahydropterin/6-carboxytetrahydropterin synthase: LY180_14050.
L-Serine <=> O-Acetyl-L-serine. L-Serine + Acetyl-CoA <=> O-Acetyl-L-serine + CoA (R00586, EC 2.3.1.30). Catalysed by serine O-acetyltransferase: cysE (LY180_18585).
N-Acetyl-D-mannosamine <=> N-Acetyl-D-mannosamine 6-phosphate. ATP + N-Acetyl-D-mannosamine <=> ADP + N-Acetyl-D-mannosamine 6-phosphate (R02705, EC 2.7.1.60). Catalysed by N-acylmannosamine kinase: LY180_16610.
Ammonia <=> L-Glutamine. ATP + L-Glutamate + Ammonia <=> ADP + Orthophosphate + L-Glutamine (R00253, EC 6.3.1.2). Catalysed by glutamine synthetase: glnA (LY180_20055).
(2R)-3-Sulfolactate <=> 3-Sulfopyruvate. (2R)-3-Sulfolactate + NAD+ <=> 3-Sulfopyruvate + NADH + H+ (R07136, EC 1.1.1.37). Catalysed by malate dehydrogenase: LY180_16680.
O-Phospho-L-homoserine <=> L-Threonine. O-Phospho-L-homoserine + H2O <=> L-Threonine + Orthophosphate (R01466, EC 4.2.3.1). Catalysed by threonine synthase: LY180_00020.
Palmitoyl-CoA <=> 3-Dehydrosphinganine. Palmitoyl-CoA + L-Serine <=> 3-Dehydrosphinganine + CoA + CO2 (R01281, EC 2.3.1.50). Catalysed by serine palmitoyltransferase: LY180_15420.
Reduced FMN <=> FMN. Reduced FMN + NAD+ <=> FMN + NADH + H+ (R05705, EC 1.5.1.36, 1.5.1.41). Catalysed by flavin reductase (NADH): LY180_22795; NAD(P)H-flavin reductase: fre (LY180_19910).
1-Dephospho-KDO2-lipid A <=> 1-PEtN-KDO2-lipid A. Phosphatidylethanolamine + 1-Dephospho-KDO2-lipid A <=> Diacylglycerol + 1-PEtN-KDO2-lipid A (R12202, EC 2.7.8.43). Catalysed by lipid A ethanolaminephosphotransferase: LY180_21610.
L-Serine <=> Pyruvate. L-Serine <=> Pyruvate + Ammonia (R00220, EC 4.3.1.17, 4.3.1.19). Catalysed by L-serine dehydratase: LY180_09445, LY180_14215, LY180_16075; threonine dehydratase: LY180_16100, LY180_19535.
8-Amino-7-(carboxyamino)nonanoate <=> Dethiobiotin. 8-Amino-7-(carboxyamino)nonanoate + ATP <=> Dethiobiotin + ADP + Orthophosphate (R12934, EC 6.3.3.3). Catalysed by dethiobiotin synthetase: bioD.
Decaprenol phosphate + UDP-N-acetyl-D-glucosamine <=> GlcNAc-pyrophosphoryldecaprenol. UDP-N-acetyl-D-glucosamine + Decaprenol phosphate <=> UMP + GlcNAc-pyrophosphoryldecaprenol (R12075, EC 2.7.8.35). Catalysed by UDP-GlcNAc:undecaprenyl-phosphate/decaprenyl-phosphate GlcNAc-1-phosphate transferase: LY180_19595.
S-Adenosyl-L-methionine <=> S-Adenosyl-L-homocysteine. S-Adenosyl-L-methionine + DNA cytosine <=> S-Adenosyl-L-homocysteine + 5-Methylcytosine in DNA (R04858, EC 2.1.1.37). Catalysed by DNA (cytosine-5)-methyltransferase 1: LY180_10165, LY180_20375.
1D-myo-Inositol 3-phosphate <=> myo-Inositol. 1D-myo-Inositol 3-phosphate + H2O <=> myo-Inositol + Orthophosphate (R01187, EC 3.1.3.25). Catalysed by myo-inositol-1(or 4)-monophosphatase: LY180_12985.
6-Phospho-D-gluconate <=> 2-Dehydro-3-deoxy-6-phospho-D-gluconate. 6-Phospho-D-gluconate <=> 2-Dehydro-3-deoxy-6-phospho-D-gluconate + H2O (R02036, EC 4.2.1.12). Catalysed by phosphogluconate dehydratase: LY180_09630.
(S)-Malate <=> Pyruvate + CO2. (S)-Malate + NADP+ <=> Pyruvate + CO2 + NADPH + H+ (R00216, EC 1.1.1.40). Catalysed by malate dehydrogenase (oxaloacetate-decarboxylating)(NADP+): LY180_12620.
sn-Glycerol 3-phosphate <=> 1-Acyl-sn-glycerol 3-phosphate. sn-Glycerol 3-phosphate + Acyl-CoA <=> 1-Acyl-sn-glycerol 3-phosphate + CoA (R00851, EC 2.3.1.15). Catalysed by glycerol-3-phosphate O-acyltransferase: LY180_21230.
1-Acyl-sn-glycerol 3-phosphate <=> Phosphatidate. Phosphatidate + CoA <=> 1-Acyl-sn-glycerol 3-phosphate + Acyl-CoA (R02241, EC 2.3.1.51). Catalysed by 1-acyl-sn-glycerol-3-phosphate acyltransferase: LY180_15605.
(S)-1-Pyrroline-5-carboxylate <=> L-Proline. L-Proline + NAD+ <=> (S)-1-Pyrroline-5-carboxylate + NADH + H+ (R01248, EC 1.5.1.2). Catalysed by pyrroline-5-carboxylate reductase: LY180_02255.
1,6-Anhydro-N-acetyl-beta-muramate <=> N-Acetylmuramic acid 6-phosphate. ATP + 1,6-Anhydro-N-acetyl-beta-muramate + H2O <=> ADP + N-Acetylmuramic acid 6-phosphate (R12755, EC 2.7.1.170). Catalysed by anhydro-N-acetylmuramic acid kinase: anmK (LY180_08555).
Prephenate <=> L-Arogenate. Oxaloacetate + L-Arogenate <=> L-Aspartate + Prephenate (R01731, EC 2.6.1.57). Catalysed by aromatic-amino-acid transaminase: LY180_21295.
alpha-D-Glucose 6-phosphate <=> D-Glucose 1-phosphate. D-Glucose 1-phosphate <=> alpha-D-Glucose 6-phosphate (R00959, EC 5.4.2.2). Catalysed by phosphoglucomutase: LY180_03670.
Pectin <=> Pectate. Pectin + n H2O <=> n Methanol + Pectate (R02362, EC 3.1.1.11). Catalysed by pectinesterase: LY180_04065.
Choline phosphate <=> CDP-choline. CTP + Choline phosphate <=> Diphosphate + CDP-choline (R01890, EC 2.7.7.15). Catalysed by choline-phosphate cytidylyltransferase: LY180_01320.
L-Ornithine <=> D-Ornithine (R00672, EC 5.1.1.10). Catalysed by amino-acid racemase: LY180_14580.
L-Arogenate <=> L-Phenylalanine. L-Arogenate <=> L-Phenylalanine + H2O + CO2 (R00691, EC 4.2.1.51). Catalysed by chorismate mutase / prephenate dehydratase: pheA.
N-Acetyl-D-glucosamine <=> N-Acetyl-D-glucosamine 6-phosphate. ATP + N-Acetyl-D-glucosamine <=> ADP + N-Acetyl-D-glucosamine 6-phosphate (R01201, EC 2.7.1.59). Catalysed by N-acetylglucosamine kinase: LY180_05800.
L-Ornithine <=> Putrescine. L-Ornithine <=> Putrescine + CO2 (R00670, EC 4.1.1.17). Catalysed by ornithine decarboxylase: LY180_03680, LY180_15285.
Betaine aldehyde <=> Betaine. Betaine aldehyde + NAD+ + H2O <=> Betaine + NADH + 2 H+ (R02565, EC 1.2.1.8). Catalysed by betaine-aldehyde dehydrogenase: LY180_01940.
Betaine aldehyde <=> Betaine. Betaine aldehyde + NADP+ + H2O <=> Betaine + NADPH + 2 H+ (R02566, EC 1.2.1.8). Catalysed by betaine-aldehyde dehydrogenase: LY180_01940.
Hexadecanoic acid <=> Palmitoyl-CoA. ATP + Hexadecanoic acid + CoA <=> AMP + Palmitoyl-CoA + Diphosphate (R01280, EC 6.2.1.3). Catalysed by long-chain-fatty-acid---CoA ligase: LY180_09400.
Ubiquinone + NADH + H+ => Ubiquinol + NAD+. Ubiquinone + NADH + H+ + 4 H+ <=> Ubiquinol + NAD+ + 4 H+ (R11945, EC 7.1.1.2). Catalysed by NADH-quinone oxidoreductase subunit E: LY180_11840; NADH-quinone oxidoreductase subunit F: LY180_11835; NADH-quinone oxidoreductase subunit G: LY180_11830; NADH-quinone oxidoreductase subunit H: LY180_11825; NADH-quinone oxidoreductase subunit I: LY180_11820; NADH-quinone oxidoreductase subunit J: LY180_11815; NADH-quinone oxidoreductase subunit K: LY180_11810; NADH-quinone oxidoreductase subunit L: LY180_11805; NADH-quinone oxidoreductase subunit M: LY180_11800; NADH-quinone oxidoreductase subunit N: LY180_11795; NADH-quinone oxidoreductase subunit C/D: LY180_11845.
D-Ribose 5-phosphate <=> 5-Phospho-alpha-D-ribose 1-diphosphate. ATP + D-Ribose 5-phosphate <=> AMP + 5-Phospho-alpha-D-ribose 1-diphosphate (R01049, EC 2.7.6.1). Catalysed by ribose-phosphate pyrophosphokinase: LY180_06130.
2-Oxoadipate <=> Glutaryl-CoA. 2-Oxoadipate + CoA + NAD+ <=> Glutaryl-CoA + CO2 + NADH + H+ (R01933, EC 1.2.1.-). Catalysed by dihydrolipoyl dehydrogenase: LY180_00560; 2-oxoglutarate dehydrogenase E2 component (dihydrolipoamide succinyltransferase): LY180_03835.
Malonyl-[acyl-carrier protein] + Hexadecanoyl-[acp] <=> 3-Oxostearoyl-[acp]. Hexadecanoyl-[acp] + Malonyl-[acyl-carrier protein] <=> 3-Oxostearoyl-[acp] + Acyl-carrier protein + CO2 (R07762, EC 2.3.1.179, 2.3.1.41). Catalysed by 3-oxoacyl-[acyl-carrier-protein] synthase I: LY180_12035; 3-oxoacyl-[acyl-carrier-protein] synthase II: LY180_05680.
3-Oxostearoyl-[acp] <=> (3R)-3-Hydroxyoctadecanoyl-[acyl-carrier protein]. 3-Oxostearoyl-[acp] + NADPH + H+ <=> (3R)-3-Hydroxyoctadecanoyl-[acyl-carrier protein] + NADP+ (R07763, EC 1.1.1.100). Catalysed by 3-oxoacyl-[acyl-carrier protein] reductase: fabG.
(3R)-3-Hydroxyoctadecanoyl-[acyl-carrier protein] <=> (2E)-Octadecenoyl-[acp]. (3R)-3-Hydroxyoctadecanoyl-[acyl-carrier protein] <=> (2E)-Octadecenoyl-[acp] + H2O (R07764, EC 2.3.1.-, 4.2.1.-). Catalysed by 3-hydroxyacyl-[acyl-carrier-protein] dehydratase: LY180_00870.
(2E)-Octadecenoyl-[acp] <=> Octadecanoyl-[acyl-carrier protein]. (2E)-Octadecenoyl-[acp] + NADH + H+ <=> Octadecanoyl-[acyl-carrier protein] + NAD+ (R07765, EC 1.3.1.9). Catalysed by enoyl-[acyl-carrier protein] reductase I: LY180_06560.
Octanoic acid <=> [Lipoyl-carrier protein E2]-N6-octanoyl-L-lysine. ATP + Octanoic acid + Lipoyl-carrier protein E2 <=> [Lipoyl-carrier protein E2]-N6-octanoyl-L-lysine + AMP + Diphosphate (R12429, EC 6.3.1.20). Catalysed by lipoate---protein ligase: lplA (LY180_23020).
Retinol <=> Retinal. Retinol + NAD+ <=> Retinal + NADH + H+ (R02124, EC 1.1.1.1). Catalysed by S-(hydroxymethyl)glutathione dehydrogenase / alcohol dehydrogenase: LY180_02170; alcohol dehydrogenase, propanol-preferring: adhP (LY180_07665), adhP (LY180_21025).
CoA <=> Acyl-carrier protein. CoA + Apo-[acyl-carrier protein] <=> Adenosine 3',5'-bisphosphate + Acyl-carrier protein (R01625, EC 2.7.8.7, 2.7.8.-). Catalysed by holo-[acyl-carrier protein] synthase: acpS (LY180_13150); enterobactin synthetase component D / holo-[acyl-carrier protein] synthase: LY180_03155; 4'-phosphopantetheinyl transferase: LY180_17825.
Acyl-carrier protein <=> Pantetheine 4'-phosphate. Acyl-carrier protein + H2O <=> Pantetheine 4'-phosphate + Apo-[acyl-carrier protein] (R01623, EC 3.1.4.14). Catalysed by acyl carrier protein phosphodiesterase: LY180_02345.
Pantetheine 4'-phosphate <=> Dephospho-CoA. Dephospho-CoA + H2O <=> Pantetheine 4'-phosphate + AMP (R03036, EC 3.6.1.9). Catalysed by nucleoside triphosphate diphosphatase: mazG (LY180_14130).
Acetoacetyl-CoA <=> Acetoacetate. Acetoacetyl-CoA + Acetate <=> Acetoacetate + Acetyl-CoA (R01359, EC 2.8.3.8). Catalysed by acetate CoA-transferase: LY180_08825.
Acetoacetyl-CoA <=> (S)-3-Hydroxybutanoyl-CoA. (S)-3-Hydroxybutanoyl-CoA + NADP+ <=> Acetoacetyl-CoA + NADPH + H+ (R01976, EC 1.1.1.157). Catalysed by 3-hydroxybutyryl-CoA dehydrogenase: LY180_07295.
(S)-3-Hydroxybutanoyl-CoA <=> (R)-3-Hydroxybutanoyl-CoA (R03276, EC 5.1.2.3). Catalysed by 3-hydroxyacyl-CoA dehydrogenase / enoyl-CoA hydratase / 3-hydroxybutyryl-CoA epimerase: fadJ; 3-hydroxyacyl-CoA dehydrogenase / enoyl-CoA hydratase / 3-hydroxybutyryl-CoA epimerase / enoyl-CoA isomerase: fadB.
3-Oxopropanoate <=> beta-Alanine. beta-Alanine + 2-Oxoglutarate <=> 3-Oxopropanoate + L-Glutamate (R00908, EC 2.6.1.19). Catalysed by 4-aminobutyrate aminotransferase: LY180_06630; 4-aminobutyrate aminotransferase / (S)-3-amino-2-methylpropionate transaminase / 5-aminovalerate transaminase: LY180_13485.
Propanoyl-CoA <=> Propanoyl phosphate. Propanoyl-CoA + Orthophosphate <=> Propanoyl phosphate + CoA (R00921, EC 2.3.1.8). Catalysed by phosphate acetyltransferase: LY180_11905.
Propanoyl-CoA <=> (S)-Methylmalonyl-CoA. (S)-Methylmalonyl-CoA <=> Propanoyl-CoA + CO2 (R00923, EC 4.1.1.-). Catalysed by methylmalonyl-CoA decarboxylase: LY180_15020.
Propanoyl-CoA <=> 2-Methylacetoacetyl-CoA. Propanoyl-CoA + Acetyl-CoA <=> CoA + 2-Methylacetoacetyl-CoA (R00927, EC 2.3.1.16). Catalysed by acetyl-CoA acyltransferase: fadI, fadA.
Propanoyl-CoA <=> Succinyl-CoA. Propanoyl-CoA + Succinate <=> Succinyl-CoA + Propanoate (R11773, EC 2.8.3.27). Catalysed by propionyl-CoA:succinyl-CoA transferase: LY180_15025.
2,5-Dichloro-4-oxohex-2-enedioate <=> 2,5-Dichloro-carboxymethylenebut-2-en-4-olide. 2,5-Dichloro-carboxymethylenebut-2-en-4-olide + H2O <=> 2,5-Dichloro-4-oxohex-2-enedioate (R06835, EC 3.1.1.45). Catalysed by carboxymethylenebutenolidase: LY180_15525, LY180_19850.
Fumarate <=> L-Aspartate. L-Aspartate <=> Fumarate + Ammonia (R00490, EC 4.3.1.1). Catalysed by aspartate ammonia-lyase: aspA (LY180_21745).
L-Glutamate <=> L-Glutamine. L-Glutamine + H2O <=> L-Glutamate + Ammonia (R00256, EC 3.5.1.2, 6.3.5.5). Catalysed by glutaminase: LY180_02765; carbamoyl-phosphate synthase large subunit: carB; carbamoyl-phosphate synthase small subunit: LY180_00165.
2-Oxoglutaramate <=> 2-Oxoglutarate. 2-Oxoglutaramate + H2O <=> 2-Oxoglutarate + Ammonia (R00269, EC 3.5.1.3). Catalysed by omega-amidase: LY180_01190.
L-Glutamate <=> D-Glutamate (R00260, EC 5.1.1.3). Catalysed by glutamate racemase: LY180_20815.
2-Oxoglutarate <=> L-Glutamate. 2 L-Glutamate + NADP+ <=> L-Glutamine + 2-Oxoglutarate + NADPH + H+ (R00114, EC 1.4.1.13). Catalysed by glutamate synthase (NADPH) large chain: gltB; glutamate synthase (NADPH) small chain: LY180_16595.
L-Glutamate <=> (S)-1-Pyrroline-5-carboxylate. (S)-1-Pyrroline-5-carboxylate + NAD+ + 2 H2O <=> L-Glutamate + NADH + H+ (R00707, EC 1.2.1.88). Catalysed by RHH-type transcriptional regulator, proline utilization regulon repressor / proline dehydrogenase / delta 1-pyrroline-5-carboxylate dehydrogenase: putA.
Glyoxylate <=> 2-Hydroxy-3-oxopropanoate. 2 Glyoxylate <=> 2-Hydroxy-3-oxopropanoate + CO2 (R00013, EC 4.1.1.47). Catalysed by tartronate-semialdehyde synthase: LY180_02870.
2-Hydroxy-3-oxopropanoate <=> 2-Dehydro-3-deoxy-D-glucarate. 2-Hydroxy-3-oxopropanoate + Pyruvate <=> 2-Dehydro-3-deoxy-D-glucarate (R03277, EC 4.1.2.20). Catalysed by 2-dehydro-3-deoxyglucarate aldolase: LY180_16145.
(4R)-4-Hydroxy-2-oxoglutarate <=> L-erythro-4-Hydroxyglutamate. L-erythro-4-Hydroxyglutamate + 2-Oxoglutarate <=> (4R)-4-Hydroxy-2-oxoglutarate + L-Glutamate (R05052, EC 2.6.1.1). Catalysed by aspartate aminotransferase: LY180_04875.
L-erythro-4-Hydroxyglutamate <=> L-1-Pyrroline-3-hydroxy-5-carboxylate. L-1-Pyrroline-3-hydroxy-5-carboxylate + NAD+ + 2 H2O <=> L-erythro-4-Hydroxyglutamate + NADH + H+ (R04444, EC 1.2.1.88). Catalysed by RHH-type transcriptional regulator, proline utilization regulon repressor / proline dehydrogenase / delta 1-pyrroline-5-carboxylate dehydrogenase: putA.
L-erythro-4-Hydroxyglutamate <=> L-1-Pyrroline-3-hydroxy-5-carboxylate. L-1-Pyrroline-3-hydroxy-5-carboxylate + NADP+ + 2 H2O <=> L-erythro-4-Hydroxyglutamate + NADPH + H+ (R04445, EC 1.2.1.88). Catalysed by RHH-type transcriptional regulator, proline utilization regulon repressor / proline dehydrogenase / delta 1-pyrroline-5-carboxylate dehydrogenase: putA.
L-erythro-4-Hydroxyglutamate <=> L-4-Hydroxyglutamate semialdehyde. L-erythro-4-Hydroxyglutamate + NADH + H+ <=> L-4-Hydroxyglutamate semialdehyde + NAD+ + H2O (R05051, EC 1.2.1.88). Catalysed by RHH-type transcriptional regulator, proline utilization regulon repressor / proline dehydrogenase / delta 1-pyrroline-5-carboxylate dehydrogenase: putA.
Glyoxylate <=> Glycolate. Glycolate + Acceptor <=> Glyoxylate + Reduced acceptor (R00476, EC 1.1.99.14). Catalysed by glycolate dehydrogenase FAD-linked subunit: LY180_15395; glycolate dehydrogenase FAD-binding subunit: glcE; glycolate dehydrogenase iron-sulfur subunit: glcF.
Glycolaldehyde <=> Glycolate. Glycolaldehyde + NAD+ + H2O <=> Glycolate + NADH + H+ (R01333, EC 1.2.1.21). Catalysed by lactaldehyde dehydrogenase / glycolaldehyde dehydrogenase: LY180_07370.
Pyridoxine <=> Pyridoxine phosphate. ATP + Pyridoxine <=> ADP + Pyridoxine phosphate (R01909, EC 2.7.1.35). Catalysed by pyridoxine kinase: LY180_08535, pdxK (LY180_12445).
Hydroxypyruvate <=> 2-Hydroxy-3-oxopropanoate (R01394, EC 5.3.1.22). Catalysed by hydroxypyruvate isomerase: LY180_02875.
Glycine <=> L-2-Amino-3-oxobutanoic acid. Acetyl-CoA + Glycine <=> CoA + L-2-Amino-3-oxobutanoic acid (R00371, EC 2.3.1.29). Catalysed by glycine C-acetyltransferase: LY180_18645.
Glycine <=> L-Threonine. L-Threonine <=> Glycine + Acetaldehyde (R00751, EC 4.1.2.48). Catalysed by threonine aldolase: LY180_04575.
L-Threonine <=> L-2-Amino-3-oxobutanoic acid. L-Threonine + NAD+ <=> L-2-Amino-3-oxobutanoic acid + NADH + H+ (R01465, EC 1.1.1.103). Catalysed by threonine 3-dehydrogenase: tdh (LY180_18640).
Ammonia <=> Hydroxylamine. Ammonia + NAD+ + H2O <=> Hydroxylamine + NADH + H+ (R00143, EC 1.7.99.1). Catalysed by hydroxylamine reductase: LY180_04590.
Ammonia <=> Carbamoyl phosphate. ATP + Ammonia + HCO3- <=> ADP + Carbamoyl phosphate + H2O (R00150, EC 2.7.2.2). Catalysed by carbamate kinase: LY180_01990, LY180_02935, LY180_14790.
Carbamoyl phosphate + Oxamate <=> Oxalureate. Carbamoyl phosphate + Oxamate <=> Orthophosphate + Oxalureate (R02937, EC 2.1.3.5). Catalysed by oxamate carbamoyltransferase subunit AllF: LY180_02920.
Pyruvate <=> (S)-Lactate. (S)-Lactate + 2 Ferricytochrome c <=> Pyruvate + 2 Ferrocytochrome c + 2 H+ (R00196, EC 1.1.2.3). Catalysed by L-lactate dehydrogenase (cytochrome): lldD (LY180_18575).
Acetate <=> Acetyl adenylate. ATP + Acetate <=> Diphosphate + Acetyl adenylate (R00316, EC 6.2.1.1). Catalysed by acetyl-CoA synthetase: LY180_21370.
Acetyl adenylate <=> Acetyl-CoA. Acetyl adenylate + CoA <=> AMP + Acetyl-CoA (R00236, EC 6.2.1.1). Catalysed by acetyl-CoA synthetase: LY180_21370.
Acetaldehyde <=> Acetate. Acetaldehyde + NADP+ + H2O <=> Acetate + NADPH + H+ (R00711, EC 1.2.1.-). Catalysed by aldehyde dehydrogenase: LY180_18460.
Methylphosphonate <=> alpha-D-Ribose 1-methylphosphonate 5-triphosphate. ATP + Methylphosphonate <=> alpha-D-Ribose 1-methylphosphonate 5-triphosphate + Adenine (R10185, EC 2.7.8.37). Catalysed by alpha-D-ribose 1-methylphosphonate 5-triphosphate synthase subunit PhnL: LY180_21520; alpha-D-ribose 1-methylphosphonate 5-triphosphate synthase subunit PhnI: LY180_21535; alpha-D-ribose 1-methylphosphonate 5-triphosphate synthase subunit PhnH: phnH (LY180_21540); alpha-D-ribose 1-methylphosphonate 5-triphosphate synthase subunit PhnG: LY180_21545.
alpha-D-Ribose 1-methylphosphonate 5-triphosphate <=> alpha-D-Ribose 1-methylphosphonate 5-phosphate. alpha-D-Ribose 1-methylphosphonate 5-triphosphate + H2O <=> alpha-D-Ribose 1-methylphosphonate 5-phosphate + Diphosphate (R10186, EC 3.6.1.63). Catalysed by alpha-D-ribose 1-methylphosphonate 5-triphosphate diphosphatase: LY180_21515.
alpha-D-Ribose 1-methylphosphonate 5-phosphate <=> alpha-D-Ribose 1,2-cyclic phosphate 5-phosphate. alpha-D-Ribose 1-methylphosphonate 5-phosphate + S-Adenosyl-L-methionine + Reduced acceptor <=> alpha-D-Ribose 1,2-cyclic phosphate 5-phosphate + Methane + L-Methionine + 5'-Deoxyadenosine + Acceptor (R10204, EC 4.7.1.1). Catalysed by alpha-D-ribose 1-methylphosphonate 5-phosphate C-P lyase: LY180_21530.
alpha-D-Ribose 1,2-cyclic phosphate 5-phosphate <=> D-Ribose 1,5-bisphosphate. alpha-D-Ribose 1,2-cyclic phosphate 5-phosphate + H2O <=> D-Ribose 1,5-bisphosphate (R10205, EC 3.1.4.55). Catalysed by phosphoribosyl 1,2-cyclic phosphate phosphodiesterase: phnP (LY180_21500).
D-Ribose 1,5-bisphosphate <=> 5-Phospho-alpha-D-ribose 1-diphosphate. D-Ribose 1,5-bisphosphate + ATP <=> 5-Phospho-alpha-D-ribose 1-diphosphate + ADP (R06836, EC 2.7.4.23). Catalysed by ribose 1,5-bisphosphokinase: LY180_21510.
(R)-Lactate <=> Methylglyoxal. (R)-Lactate <=> Methylglyoxal + H2O (R09796, EC 4.2.1.130). Catalysed by D-lactate dehydratase / protein deglycase: LY180_10185.
Methylglyoxal <=> Pyruvate. Methylglyoxal + NAD+ + H2O <=> Pyruvate + NADH + H+ (R00203, EC 1.2.1.22). Catalysed by lactaldehyde dehydrogenase / glycolaldehyde dehydrogenase: LY180_07370.
Acetyl phosphate <=> Acetate. Acetyl phosphate + H2O <=> Acetate + Orthophosphate (R00317, EC 3.6.1.7). Catalysed by acylphosphatase: LY180_05080.
Pyruvate <=> Acetyl-CoA. Acetyl-CoA + Formate <=> CoA + Pyruvate (R00212, EC 2.3.1.54). Catalysed by formate C-acetyltransferase: LY180_04745, LY180_16085.
Pyruvate <=> (R)-Lactate. (R)-Lactate + NAD+ <=> Pyruvate + NADH + H+ (R00704, EC 1.1.1.28). Catalysed by D-lactate dehydrogenase (quinone): LY180_11155.
Pyruvate <=> L-Cysteine. L-Cysteine + H2O <=> Hydrogen sulfide + Pyruvate + Ammonia (R00782, EC 4.4.1.13). Catalysed by cysteine-S-conjugate beta-lyase: LY180_15560; cysteine-S-conjugate beta-lyase: LY180_08460.
L-Cystine <=> Thiocysteine. L-Cystine + H2O <=> Pyruvate + Ammonia + Thiocysteine (R02408, EC 4.4.1.13). Catalysed by cysteine-S-conjugate beta-lyase: LY180_15560; cysteine-S-conjugate beta-lyase: LY180_08460.
L-Cysteate <=> 3-Sulfopyruvate. L-Cysteate + 2-Oxoglutarate <=> 3-Sulfopyruvate + L-Glutamate (R02433, EC 2.6.1.1). Catalysed by aspartate aminotransferase: LY180_04875.
D-Alanine <=> D-Alanyl-D-alanine. ATP + 2 D-Alanine <=> ADP + Orthophosphate + D-Alanyl-D-alanine (R01150, EC 6.3.2.4). Catalysed by D-alanine-D-alanine ligase: ddl (LY180_00450).
Pyruvate <=> Mercaptopyruvate. Mercaptopyruvate + Thioredoxin <=> Hydrogen sulfide + Pyruvate + Thioredoxin disulfide (R03105, EC 2.8.1.2). Catalysed by thiosulfate/3-mercaptopyruvate sulfurtransferase: sseA (LY180_12925).
L-Cysteine <=> D-Cysteine (R00903, EC 5.1.1.10). Catalysed by amino-acid racemase: LY180_14580.
D-Cysteine <=> Pyruvate. D-Cysteine + H2O <=> Hydrogen sulfide + Ammonia + Pyruvate (R01874, EC 4.4.1.15). Catalysed by D-cysteine desulfhydrase: LY180_09960.
Pyruvate <=> Acetate. Pyruvate + Ubiquinone + H2O <=> Acetate + Ubiquinol + CO2 (R03145, EC 1.2.5.1). Catalysed by pyruvate dehydrogenase (quinone): LY180_04580.
3-Sulfinylpyruvate <=> 3-Sulfino-L-alanine. 3-Sulfino-L-alanine + 2-Oxoglutarate <=> 3-Sulfinylpyruvate + L-Glutamate (R02619, EC 2.6.1.1). Catalysed by aspartate aminotransferase: LY180_04875.
L-Cysteine + [Enzyme]-cysteine <=> [Enzyme]-S-sulfanylcysteine. [Enzyme]-cysteine + L-Cysteine <=> [Enzyme]-S-sulfanylcysteine + L-Alanine (R07460, EC 2.8.1.7). Catalysed by cysteine desulfurase: LY180_12970.
3-Sulfino-L-alanine <=> Hypotaurine. 3-Sulfino-L-alanine <=> Hypotaurine + CO2 (R02466, EC 4.1.1.15). Catalysed by glutamate decarboxylase: LY180_07735, LY180_18030.
Taurine <=> L-Cysteate. L-Cysteate <=> Taurine + CO2 (R01682, EC 4.1.1.15). Catalysed by glutamate decarboxylase: LY180_07735, LY180_18030.
Pyruvate <=> (R)-Lactate. (R)-Lactate + Quinone <=> Pyruvate + Hydroquinone (R11591, EC 1.1.5.12). Catalysed by D-lactate dehydrogenase (quinone): LY180_11155.
Mercaptopyruvate <=> L-Cysteine. L-Cysteine + 2-Oxoglutarate <=> Mercaptopyruvate + Glutamate (R00896, EC 2.6.1.1). Catalysed by aspartate aminotransferase: LY180_04875.
Methylglyoxal <=> Hydroxyacetone. Methylglyoxal + NADPH + H+ <=> Hydroxyacetone + NADP+ (R02528, EC 1.1.1.-). Catalysed by NADP-dependent alcohol dehydrogenase: LY180_15575.
Methylglyoxal <=> Hydroxyacetone. Methylglyoxal + NADH + H+ <=> Hydroxyacetone + NAD+ (R10718, EC 1.1.1.-). Catalysed by methylglyoxal reductase: LY180_09220.
Phosphoenolpyruvate <=> Pyruvate. Nucleoside triphosphate + Pyruvate <=> NDP + Phosphoenolpyruvate (R02320, EC 2.7.1.40). Catalysed by pyruvate kinase: LY180_08735, LY180_09650.
Oxaloacetate <=> L-Aspartate. L-Aspartate + H2O + Oxygen <=> Oxaloacetate + Ammonia + Hydrogen peroxide (R00357, EC 1.4.3.16). Catalysed by L-aspartate oxidase: LY180_13205.
2-Oxoglutarate <=> Succinyl-CoA. 2-Oxoglutarate + CoA + NAD+ <=> Succinyl-CoA + CO2 + NADH + H+ (R08549, EC 1.2.1.105). Catalysed by 2-oxoglutarate dehydrogenase E1 component: LY180_03830; dihydrolipoyl dehydrogenase: LY180_00560; 2-oxoglutarate dehydrogenase E2 component (dihydrolipoamide succinyltransferase): LY180_03835.
D-Glutamate <=> D-Glutamine. D-Glutamine + H2O <=> D-Glutamate + Ammonia (R01579, EC 3.5.1.2). Catalysed by glutaminase: LY180_02765.
L-Glutamine <=> D-Glutamine (R00579, EC 5.1.1.10). Catalysed by amino-acid racemase: LY180_14580.
Succinate semialdehyde <=> 2,4-Dihydroxyhept-2-enedioate. Succinate semialdehyde + Pyruvate <=> 2,4-Dihydroxyhept-2-enedioate (R01647, EC 4.1.2.52). Catalysed by 4-hydroxy-2-oxoheptanedioate aldolase: LY180_22815.
4-Hydroxybutanoic acid <=> Succinate semialdehyde. 4-Hydroxybutanoic acid + NAD+ <=> Succinate semialdehyde + NADH + H+ (R01644, EC 1.1.1.61). Catalysed by 4-hydroxybutyrate dehydrogenase / sulfolactaldehyde 3-reductase: LY180_20115.
2-Hydroxy-2,4-pentadienoate <=> 2-Hydroxy-6-oxonona-2,4-diene-1,9-dioate. 2-Hydroxy-2,4-pentadienoate + Succinate <=> 2-Hydroxy-6-oxonona-2,4-diene-1,9-dioate + H2O (R02603, EC 3.7.1.14). Catalysed by 2-hydroxy-6-oxonona-2,4-dienedioate hydrolase: LY180_02135.
2-Methylprop-2-enoyl-CoA <=> (S)-3-Hydroxyisobutyryl-CoA. 2-Methylprop-2-enoyl-CoA + H2O <=> (S)-3-Hydroxyisobutyryl-CoA (R04224, EC 4.2.1.17). Catalysed by enoyl-CoA hydratase: LY180_07285; 3-hydroxyacyl-CoA dehydrogenase / enoyl-CoA hydratase / 3-hydroxybutyryl-CoA epimerase: fadJ; 3-hydroxyacyl-CoA dehydrogenase / enoyl-CoA hydratase / 3-hydroxybutyryl-CoA epimerase / enoyl-CoA isomerase: fadB.
(S)-Methylmalonate semialdehyde <=> L-3-Aminoisobutanoate. L-3-Aminoisobutanoate + 2-Oxoglutarate <=> (S)-Methylmalonate semialdehyde + L-Glutamate (R04188, EC 2.6.1.22). Catalysed by 4-aminobutyrate aminotransferase / (S)-3-amino-2-methylpropionate transaminase / 5-aminovalerate transaminase: LY180_13485.
D-Phenylalanine <=> Phenylpyruvate. D-Phenylalanine + H2O + Quinone <=> Phenylpyruvate + Ammonia + Hydroquinone (R01374, EC 1.4.5.1). Catalysed by D-amino-acid dehydrogenase: LY180_06040.
Phenylacetic acid <=> Phenylacetaldehyde. Phenylacetaldehyde + NAD+ + H2O <=> Phenylacetic acid + NADH + H+ (R02536, EC 1.2.1.39). Catalysed by phenylacetaldehyde dehydrogenase: LY180_07245.
L-Phenylalanine <=> N-Acetyl-L-phenylalanine. Acetyl-CoA + L-Phenylalanine <=> CoA + N-Acetyl-L-phenylalanine (R00693, EC 2.3.1.53). Catalysed by L-phenylalanine/L-methionine N-acetyltransferase: LY180_17655.
L-Phenylalanine <=> 2-Phenylacetamide. L-Phenylalanine + Oxygen <=> 2-Phenylacetamide + CO2 (R00698, EC 1.11.1.21). Catalysed by catalase-peroxidase: LY180_20690.
4-Hydroxyphenylacetaldehyde <=> 4-Hydroxyphenylacetate. 4-Hydroxyphenylacetaldehyde + NAD+ + H2O <=> 4-Hydroxyphenylacetate + NADH + H+ (R02695, EC 1.2.1.39). Catalysed by phenylacetaldehyde dehydrogenase: LY180_07245.
4-Hydroxyphenylacetate <=> 3,4-Dihydroxyphenylacetate. 4-Hydroxyphenylacetate + Oxygen + NADH + H+ <=> 3,4-Dihydroxyphenylacetate + NAD+ + H2O (R02698, EC 1.14.14.9). Catalysed by 4-hydroxyphenylacetate 3-monooxygenase: LY180_22800; flavin reductase (NADH): LY180_22795.
Mandelonitrile <=> Prunasin. Prunasin + H2O <=> Mandelonitrile + D-Glucose (R02558, EC 3.2.1.21). Catalysed by beta-glucosidase: LY180_11150.
Prunasin <=> Amygdalin. Prunasin + D-Glucose <=> Amygdalin + H2O (R02985, EC 3.2.1.21). Catalysed by beta-glucosidase: LY180_11150.
Quercetin <=> Isoquercitrin. Isoquercitrin + H2O <=> Quercetin + beta-D-Glucose (R13065, EC 3.2.1.21). Catalysed by beta-glucosidase: LY180_11150.
4-Coumaryl alcohol <=> p-Hydroxyphenyl lignin (R04007, EC 1.11.1.21). Catalysed by catalase-peroxidase: LY180_20690.
Coniferyl alcohol <=> Guaiacyl lignin (R02596, EC 1.11.1.21). Catalysed by catalase-peroxidase: LY180_20690.
Sinapyl alcohol <=> Syringyl lignin (R03919, EC 1.11.1.21). Catalysed by catalase-peroxidase: LY180_20690.
Itaconate <=> Itaconyl-CoA. ATP + Itaconate + CoA <=> ADP + Orthophosphate + Itaconyl-CoA (R02404, EC 6.2.1.5). Catalysed by succinyl-CoA synthetase alpha subunit: LY180_03845; succinyl-CoA synthetase beta subunit: sucC.
D-Ribulose 5-phosphate <=> D-Ribulose. ATP + D-Ribulose <=> ADP + D-Ribulose 5-phosphate (R01526, EC 2.7.1.16). Catalysed by L-ribulokinase: LY180_00310.
GTP <=> GMP. GTP + H2O <=> GMP + Diphosphate (R00426, EC 3.6.1.9). Catalysed by nucleoside triphosphate diphosphatase: mazG.
GTP <=> Guanosine 3'-diphosphate 5'-triphosphate. ATP + GTP <=> AMP + Guanosine 3'-diphosphate 5'-triphosphate (R00429, EC 2.7.6.5). Catalysed by GTP pyrophosphokinase: relA (LY180_14145); GTP diphosphokinase / guanosine-3',5'-bis(diphosphate) 3'-diphosphatase: LY180_18795.
